One subsystem of Model Exported from COBRA Toolbox (emilpaulitz/PCM), a genome-scale metabolic model of an organism or community that the file does not name: 5926 reactions and 125 genes (part 222 of 223).

reaction | equation | compartment | EC | gene rule | PMID
photosystem II | 2 H2O, water [chloroplast] + 4 H+, proton [chloroplast] + 4 Photon [chloroplast] + 2 Plastoquinone-9 [chloroplast] + 0.00847227 prot_G00024 [chloroplast] + 0.00585607 prot_G00137 [chloroplast] + 0.00852701 prot_G00232 [chloroplast] + 0.0043989 prot_G00284 [chloroplast] + 0.00411388 prot_G00503 [chloroplast] + 0.00354605 prot_G00579 [chloroplast] + 0.00334461 prot_G00816 [chloroplast] + 0.00721216 prot_G01079 [chloroplast] + 0.0106338 prot_G01365 [chloroplast] + 0.0170967 prot_G01601 [chloroplast] + 0.0266649 prot_G01619 [chloroplast] + 0.0033811 prot_G01664 [chloroplast] + 0.0118793 prot_G01726 [chloroplast] + 0.0144323 prot_P56761 [chloroplast] + 0.00342562 prot_P56779 [chloroplast] + 0.00150243 prot_P56781 [chloroplast] + 0.0025454 prot_P56782 [chloroplast] + 0.00239724 prot_P56790 [chloroplast] + 0.00163125 prot_P60129 [chloroplast] + 0.00139477 prot_P61839 [chloroplast] + 0.00161446 prot_P62095 [chloroplast] + 0.00152104 prot_P62100 [chloroplast] + 0.00138054 prot_P62109 [chloroplast] + 0.00172321 prot_P62113 [chloroplast] => O2, oxygen [chloroplast] + 4 H+, proton [thylakoidLumen] + 2 Plastoquinol-9 [chloroplast] | several | 1.10.3.9 | ATTanz_1_CG10040 and ATTanz_1_CG10500 and ATTanz_1_CG11030 and ATTanz_1_CG11260 and ATTanz_1_1G15490 and ATTanz_1_1G42390 and ATTanz_1_1G59910 and ATTanz_1_1G70640 and ATTanz_1_2G14190 and ATTanz_1_2G29960 and ATTanz_1_3G30260 and ATTanz_1_4G28350 and ATTanz_1_5G66040 and AtCg00070 and AtCg00080 and AtCg00220 and AtCg00270 and AtCg00300 and AtCg00550 and AtCg00560 and AtCg00570 and AtCg00580 and AtCg00690 and AtCg00700 | -
photosystem II | 2 H2O, water [chloroplast] + 4 H+, proton [chloroplast] + 4 Photon [chloroplast] + 2 Plastoquinone-9 [chloroplast] + 0.00847227 prot_G00024 [chloroplast] + 0.00585607 prot_G00137 [chloroplast] + 0.00852701 prot_G00232 [chloroplast] + 0.0043989 prot_G00284 [chloroplast] + 0.00411388 prot_G00503 [chloroplast] + 0.00354605 prot_G00579 [chloroplast] + 0.00334461 prot_G00816 [chloroplast] + 0.00721216 prot_G01079 [chloroplast] + 0.0106338 prot_G01365 [chloroplast] + 0.0033811 prot_G01568 [chloroplast] + 0.0266649 prot_G01619 [chloroplast] + 0.0118793 prot_G01726 [chloroplast] + 0.0167511 prot_G01767 [chloroplast] + 0.0144323 prot_P56761 [chloroplast] + 0.00342562 prot_P56779 [chloroplast] + 0.00150243 prot_P56781 [chloroplast] + 0.0025454 prot_P56782 [chloroplast] + 0.00239724 prot_P56790 [chloroplast] + 0.00163125 prot_P60129 [chloroplast] + 0.00139477 prot_P61839 [chloroplast] + 0.00161446 prot_P62095 [chloroplast] + 0.00152104 prot_P62100 [chloroplast] + 0.00138054 prot_P62109 [chloroplast] + 0.00172321 prot_P62113 [chloroplast] => O2, oxygen [chloroplast] + 4 H+, proton [thylakoidLumen] + 2 Plastoquinol-9 [chloroplast] | several | 1.10.3.9 | ATTanz_1_CG10040 and ATTanz_1_CG10500 and ATTanz_1_CG10940 and ATTanz_1_CG11350 and ATTanz_1_1G15490 and ATTanz_1_1G42390 and ATTanz_1_1G59910 and ATTanz_1_1G70640 and ATTanz_1_2G14190 and ATTanz_1_2G29960 and ATTanz_1_3G30260 and ATTanz_1_4G28350 and ATTanz_1_5G66040 and AtCg00070 and AtCg00080 and AtCg00220 and AtCg00270 and AtCg00300 and AtCg00550 and AtCg00560 and AtCg00570 and AtCg00580 and AtCg00690 and AtCg00700 | -
photosystem II | 2 H2O, water [chloroplast] + 4 H+, proton [chloroplast] + 4 Photon [chloroplast] + 2 Plastoquinone-9 [chloroplast] + 0.00847227 prot_G00024 [chloroplast] + 0.00585607 prot_G00137 [chloroplast] + 0.00852701 prot_G00232 [chloroplast] + 0.0043989 prot_G00284 [chloroplast] + 0.00411388 prot_G00503 [chloroplast] + 0.00354605 prot_G00579 [chloroplast] + 0.00334461 prot_G00816 [chloroplast] + 0.00721216 prot_G01079 [chloroplast] + 0.0106338 prot_G01365 [chloroplast] + 0.0266649 prot_G01619 [chloroplast] + 0.0170967 prot_G01673 [chloroplast] + 0.0033811 prot_G01740 [chloroplast] + 0.0118793 prot_G01761 [chloroplast] + 0.0144323 prot_P56761 [chloroplast] + 0.00342562 prot_P56779 [chloroplast] + 0.00150243 prot_P56781 [chloroplast] + 0.0025454 prot_P56782 [chloroplast] + 0.00239724 prot_P56790 [chloroplast] + 0.00163125 prot_P60129 [chloroplast] + 0.00139477 prot_P61839 [chloroplast] + 0.00161446 prot_P62095 [chloroplast] + 0.00152104 prot_P62100 [chloroplast] + 0.00138054 prot_P62109 [chloroplast] + 0.00172321 prot_P62113 [chloroplast] => O2, oxygen [chloroplast] + 4 H+, proton [thylakoidLumen] + 2 Plastoquinol-9 [chloroplast] | several | 1.10.3.9 | ATTanz_1_CG10500 and ATTanz_1_CG11160 and ATTanz_1_CG11250 and ATTanz_1_CG12230 and ATTanz_1_1G15490 and ATTanz_1_1G42390 and ATTanz_1_1G59910 and ATTanz_1_1G70640 and ATTanz_1_2G14190 and ATTanz_1_2G29960 and ATTanz_1_3G30260 and ATTanz_1_4G28350 and ATTanz_1_5G66040 and AtCg00070 and AtCg00080 and AtCg00220 and AtCg00270 and AtCg00300 and AtCg00550 and AtCg00560 and AtCg00570 and AtCg00580 and AtCg00690 and AtCg00700 | -
photosystem II | 2 H2O, water [chloroplast] + 4 H+, proton [chloroplast] + 4 Photon [chloroplast] + 2 Plastoquinone-9 [chloroplast] + 0.00847227 prot_G00024 [chloroplast] + 0.00585607 prot_G00137 [chloroplast] + 0.00852701 prot_G00232 [chloroplast] + 0.0043989 prot_G00284 [chloroplast] + 0.00411388 prot_G00503 [chloroplast] + 0.00354605 prot_G00579 [chloroplast] + 0.00334461 prot_G00816 [chloroplast] + 0.00721216 prot_G01079 [chloroplast] + 0.0106338 prot_G01365 [chloroplast] + 0.0266649 prot_G01619 [chloroplast] + 0.0170967 prot_G01639 [chloroplast] + 0.0118793 prot_G01726 [chloroplast] + 0.0033811 prot_G01765 [chloroplast] + 0.0144323 prot_P56761 [chloroplast] + 0.00342562 prot_P56779 [chloroplast] + 0.00150243 prot_P56781 [chloroplast] + 0.0025454 prot_P56782 [chloroplast] + 0.00239724 prot_P56790 [chloroplast] + 0.00163125 prot_P60129 [chloroplast] + 0.00139477 prot_P61839 [chloroplast] + 0.00161446 prot_P62095 [chloroplast] + 0.00152104 prot_P62100 [chloroplast] + 0.00138054 prot_P62109 [chloroplast] + 0.00172321 prot_P62113 [chloroplast] => O2, oxygen [chloroplast] + 4 H+, proton [thylakoidLumen] + 2 Plastoquinol-9 [chloroplast] | several | 1.10.3.9 | ATTanz_1_CG10040 and ATTanz_1_CG10500 and ATTanz_1_CG10930 and ATTanz_1_CG11360 and ATTanz_1_1G15490 and ATTanz_1_1G42390 and ATTanz_1_1G59910 and ATTanz_1_1G70640 and ATTanz_1_2G14190 and ATTanz_1_2G29960 and ATTanz_1_3G30260 and ATTanz_1_4G28350 and ATTanz_1_5G66040 and AtCg00070 and AtCg00080 and AtCg00220 and AtCg00270 and AtCg00300 and AtCg00550 and AtCg00560 and AtCg00570 and AtCg00580 and AtCg00690 and AtCg00700 | -
photosystem II | 2 H2O, water [chloroplast] + 4 H+, proton [chloroplast] + 4 Photon [chloroplast] + 2 Plastoquinone-9 [chloroplast] + 0.00847227 prot_G00024 [chloroplast] + 0.00585607 prot_G00137 [chloroplast] + 0.00852701 prot_G00232 [chloroplast] + 0.0043989 prot_G00284 [chloroplast] + 0.00411388 prot_G00503 [chloroplast] + 0.00354605 prot_G00579 [chloroplast] + 0.00334461 prot_G00816 [chloroplast] + 0.00721216 prot_G01079 [chloroplast] + 0.0106338 prot_G01365 [chloroplast] + 0.0033811 prot_G01568 [chloroplast] + 0.0106965 prot_G01588 [chloroplast] + 0.0170967 prot_G01639 [chloroplast] + 0.0266649 prot_G01696 [chloroplast] + 0.0144323 prot_P56761 [chloroplast] + 0.00342562 prot_P56779 [chloroplast] + 0.00150243 prot_P56781 [chloroplast] + 0.0025454 prot_P56782 [chloroplast] + 0.00239724 prot_P56790 [chloroplast] + 0.00163125 prot_P60129 [chloroplast] + 0.00139477 prot_P61839 [chloroplast] + 0.00161446 prot_P62095 [chloroplast] + 0.00152104 prot_P62100 [chloroplast] + 0.00138054 prot_P62109 [chloroplast] + 0.00172321 prot_P62113 [chloroplast] => O2, oxygen [chloroplast] + 4 H+, proton [thylakoidLumen] + 2 Plastoquinol-9 [chloroplast] | several | 1.10.3.9 | ATTanz_1_CG10360 and ATTanz_1_CG10590 and ATTanz_1_CG10930 and ATTanz_1_CG10940 and ATTanz_1_1G15490 and ATTanz_1_1G42390 and ATTanz_1_1G59910 and ATTanz_1_1G70640 and ATTanz_1_2G14190 and ATTanz_1_2G29960 and ATTanz_1_3G30260 and ATTanz_1_4G28350 and ATTanz_1_5G66040 and AtCg00070 and AtCg00080 and AtCg00220 and AtCg00270 and AtCg00300 and AtCg00550 and AtCg00560 and AtCg00570 and AtCg00580 and AtCg00690 and AtCg00700 | -
photosystem II | 2 H2O, water [chloroplast] + 4 H+, proton [chloroplast] + 4 Photon [chloroplast] + 2 Plastoquinone-9 [chloroplast] + 0.00847227 prot_G00024 [chloroplast] + 0.00585607 prot_G00137 [chloroplast] + 0.00852701 prot_G00232 [chloroplast] + 0.0043989 prot_G00284 [chloroplast] + 0.00411388 prot_G00503 [chloroplast] + 0.00354605 prot_G00579 [chloroplast] + 0.00334461 prot_G00816 [chloroplast] + 0.00721216 prot_G01079 [chloroplast] + 0.0106338 prot_G01365 [chloroplast] + 0.0033811 prot_G01568 [chloroplast] + 0.0118793 prot_G01589 [chloroplast] + 0.0170967 prot_G01717 [chloroplast] + 0.014829 prot_G01779 [chloroplast] + 0.0144323 prot_P56761 [chloroplast] + 0.00342562 prot_P56779 [chloroplast] + 0.00150243 prot_P56781 [chloroplast] + 0.0025454 prot_P56782 [chloroplast] + 0.00239724 prot_P56790 [chloroplast] + 0.00163125 prot_P60129 [chloroplast] + 0.00139477 prot_P61839 [chloroplast] + 0.00161446 prot_P62095 [chloroplast] + 0.00152104 prot_P62100 [chloroplast] + 0.00138054 prot_P62109 [chloroplast] + 0.00172321 prot_P62113 [chloroplast] => O2, oxygen [chloroplast] + 4 H+, proton [thylakoidLumen] + 2 Plastoquinol-9 [chloroplast] | several | 1.10.3.9 | ATTanz_1_CG10300 and ATTanz_1_CG10430 and ATTanz_1_CG10940 and ATTanz_1_CG11150 and ATTanz_1_1G15490 and ATTanz_1_1G42390 and ATTanz_1_1G59910 and ATTanz_1_1G70640 and ATTanz_1_2G14190 and ATTanz_1_2G29960 and ATTanz_1_3G30260 and ATTanz_1_4G28350 and ATTanz_1_5G66040 and AtCg00070 and AtCg00080 and AtCg00220 and AtCg00270 and AtCg00300 and AtCg00550 and AtCg00560 and AtCg00570 and AtCg00580 and AtCg00690 and AtCg00700 | -
photosystem II | 2 H2O, water [chloroplast] + 4 H+, proton [chloroplast] + 4 Photon [chloroplast] + 2 Plastoquinone-9 [chloroplast] + 0.00847227 prot_G00024 [chloroplast] + 0.00585607 prot_G00137 [chloroplast] + 0.00852701 prot_G00232 [chloroplast] + 0.0043989 prot_G00284 [chloroplast] + 0.00411388 prot_G00503 [chloroplast] + 0.00354605 prot_G00579 [chloroplast] + 0.00334461 prot_G00816 [chloroplast] + 0.00721216 prot_G01079 [chloroplast] + 0.0106338 prot_G01365 [chloroplast] + 0.0118793 prot_G01589 [chloroplast] + 0.0170967 prot_G01639 [chloroplast] + 0.0033811 prot_G01740 [chloroplast] + 0.014829 prot_G01779 [chloroplast] + 0.0144323 prot_P56761 [chloroplast] + 0.00342562 prot_P56779 [chloroplast] + 0.00150243 prot_P56781 [chloroplast] + 0.0025454 prot_P56782 [chloroplast] + 0.00239724 prot_P56790 [chloroplast] + 0.00163125 prot_P60129 [chloroplast] + 0.00139477 prot_P61839 [chloroplast] + 0.00161446 prot_P62095 [chloroplast] + 0.00152104 prot_P62100 [chloroplast] + 0.00138054 prot_P62109 [chloroplast] + 0.00172321 prot_P62113 [chloroplast] => O2, oxygen [chloroplast] + 4 H+, proton [thylakoidLumen] + 2 Plastoquinol-9 [chloroplast] | several | 1.10.3.9 | ATTanz_1_CG10300 and ATTanz_1_CG10430 and ATTanz_1_CG10930 and ATTanz_1_CG11160 and ATTanz_1_1G15490 and ATTanz_1_1G42390 and ATTanz_1_1G59910 and ATTanz_1_1G70640 and ATTanz_1_2G14190 and ATTanz_1_2G29960 and ATTanz_1_3G30260 and ATTanz_1_4G28350 and ATTanz_1_5G66040 and AtCg00070 and AtCg00080 and AtCg00220 and AtCg00270 and AtCg00300 and AtCg00550 and AtCg00560 and AtCg00570 and AtCg00580 and AtCg00690 and AtCg00700 | -
photosystem II | 2 H2O, water [chloroplast] + 4 H+, proton [chloroplast] + 4 Photon [chloroplast] + 2 Plastoquinone-9 [chloroplast] + 0.00847227 prot_G00024 [chloroplast] + 0.00585607 prot_G00137 [chloroplast] + 0.00852701 prot_G00232 [chloroplast] + 0.0043989 prot_G00284 [chloroplast] + 0.00411388 prot_G00503 [chloroplast] + 0.00354605 prot_G00579 [chloroplast] + 0.00334461 prot_G00816 [chloroplast] + 0.00721216 prot_G01079 [chloroplast] + 0.0106338 prot_G01365 [chloroplast] + 0.0162694 prot_G01576 [chloroplast] + 0.0118793 prot_G01589 [chloroplast] + 0.0033811 prot_G01765 [chloroplast] + 0.014829 prot_G01779 [chloroplast] + 0.0144323 prot_P56761 [chloroplast] + 0.00342562 prot_P56779 [chloroplast] + 0.00150243 prot_P56781 [chloroplast] + 0.0025454 prot_P56782 [chloroplast] + 0.00239724 prot_P56790 [chloroplast] + 0.00163125 prot_P60129 [chloroplast] + 0.00139477 prot_P61839 [chloroplast] + 0.00161446 prot_P62095 [chloroplast] + 0.00152104 prot_P62100 [chloroplast] + 0.00138054 prot_P62109 [chloroplast] + 0.00172321 prot_P62113 [chloroplast] => O2, oxygen [chloroplast] + 4 H+, proton [thylakoidLumen] + 2 Plastoquinol-9 [chloroplast] | several | 1.10.3.9 | ATTanz_1_CG10300 and ATTanz_1_CG10430 and ATTanz_1_CG10730 and ATTanz_1_CG11360 and ATTanz_1_1G15490 and ATTanz_1_1G42390 and ATTanz_1_1G59910 and ATTanz_1_1G70640 and ATTanz_1_2G14190 and ATTanz_1_2G29960 and ATTanz_1_3G30260 and ATTanz_1_4G28350 and ATTanz_1_5G66040 and AtCg00070 and AtCg00080 and AtCg00220 and AtCg00270 and AtCg00300 and AtCg00550 and AtCg00560 and AtCg00570 and AtCg00580 and AtCg00690 and AtCg00700 | -
photosystem II | 2 H2O, water [chloroplast] + 4 H+, proton [chloroplast] + 4 Photon [chloroplast] + 2 Plastoquinone-9 [chloroplast] + 0.00847227 prot_G00024 [chloroplast] + 0.00585607 prot_G00137 [chloroplast] + 0.00852701 prot_G00232 [chloroplast] + 0.0043989 prot_G00284 [chloroplast] + 0.00411388 prot_G00503 [chloroplast] + 0.00354605 prot_G00579 [chloroplast] + 0.00334461 prot_G00816 [chloroplast] + 0.00721216 prot_G01079 [chloroplast] + 0.0106338 prot_G01365 [chloroplast] + 0.0033811 prot_G01568 [chloroplast] + 0.0266649 prot_G01698 [chloroplast] + 0.0118793 prot_G01706 [chloroplast] + 0.0170967 prot_G01717 [chloroplast] + 0.0144323 prot_P56761 [chloroplast] + 0.00342562 prot_P56779 [chloroplast] + 0.00150243 prot_P56781 [chloroplast] + 0.0025454 prot_P56782 [chloroplast] + 0.00239724 prot_P56790 [chloroplast] + 0.00163125 prot_P60129 [chloroplast] + 0.00139477 prot_P61839 [chloroplast] + 0.00161446 prot_P62095 [chloroplast] + 0.00152104 prot_P62100 [chloroplast] + 0.00138054 prot_P62109 [chloroplast] + 0.00172321 prot_P62113 [chloroplast] => O2, oxygen [chloroplast] + 4 H+, proton [thylakoidLumen] + 2 Plastoquinol-9 [chloroplast] | several | 1.10.3.9 | ATTanz_1_CG10190 and ATTanz_1_CG10540 and ATTanz_1_CG10940 and ATTanz_1_CG11150 and ATTanz_1_1G15490 and ATTanz_1_1G42390 and ATTanz_1_1G59910 and ATTanz_1_1G70640 and ATTanz_1_2G14190 and ATTanz_1_2G29960 and ATTanz_1_3G30260 and ATTanz_1_4G28350 and ATTanz_1_5G66040 and AtCg00070 and AtCg00080 and AtCg00220 and AtCg00270 and AtCg00300 and AtCg00550 and AtCg00560 and AtCg00570 and AtCg00580 and AtCg00690 and AtCg00700 | -
photosystem II | 2 H2O, water [chloroplast] + 4 H+, proton [chloroplast] + 4 Photon [chloroplast] + 2 Plastoquinone-9 [chloroplast] + 0.00847227 prot_G00024 [chloroplast] + 0.00585607 prot_G00137 [chloroplast] + 0.00852701 prot_G00232 [chloroplast] + 0.0043989 prot_G00284 [chloroplast] + 0.00411388 prot_G00503 [chloroplast] + 0.00354605 prot_G00579 [chloroplast] + 0.00334461 prot_G00816 [chloroplast] + 0.00721216 prot_G01079 [chloroplast] + 0.0106338 prot_G01365 [chloroplast] + 0.0170967 prot_G01639 [chloroplast] + 0.0266649 prot_G01698 [chloroplast] + 0.0118793 prot_G01706 [chloroplast] + 0.0033811 prot_G01740 [chloroplast] + 0.0144323 prot_P56761 [chloroplast] + 0.00342562 prot_P56779 [chloroplast] + 0.00150243 prot_P56781 [chloroplast] + 0.0025454 prot_P56782 [chloroplast] + 0.00239724 prot_P56790 [chloroplast] + 0.00163125 prot_P60129 [chloroplast] + 0.00139477 prot_P61839 [chloroplast] + 0.00161446 prot_P62095 [chloroplast] + 0.00152104 prot_P62100 [chloroplast] + 0.00138054 prot_P62109 [chloroplast] + 0.00172321 prot_P62113 [chloroplast] => O2, oxygen [chloroplast] + 4 H+, proton [thylakoidLumen] + 2 Plastoquinol-9 [chloroplast] | several | 1.10.3.9 | ATTanz_1_CG10190 and ATTanz_1_CG10540 and ATTanz_1_CG10930 and ATTanz_1_CG11160 and ATTanz_1_1G15490 and ATTanz_1_1G42390 and ATTanz_1_1G59910 and ATTanz_1_1G70640 and ATTanz_1_2G14190 and ATTanz_1_2G29960 and ATTanz_1_3G30260 and ATTanz_1_4G28350 and ATTanz_1_5G66040 and AtCg00070 and AtCg00080 and AtCg00220 and AtCg00270 and AtCg00300 and AtCg00550 and AtCg00560 and AtCg00570 and AtCg00580 and AtCg00690 and AtCg00700 | -
photosystem II | 2 H2O, water [chloroplast] + 4 H+, proton [chloroplast] + 4 Photon [chloroplast] + 2 Plastoquinone-9 [chloroplast] + 0.00847227 prot_G00024 [chloroplast] + 0.00585607 prot_G00137 [chloroplast] + 0.00852701 prot_G00232 [chloroplast] + 0.0043989 prot_G00284 [chloroplast] + 0.00411388 prot_G00503 [chloroplast] + 0.00354605 prot_G00579 [chloroplast] + 0.00334461 prot_G00816 [chloroplast] + 0.00721216 prot_G01079 [chloroplast] + 0.0106338 prot_G01365 [chloroplast] + 0.0162694 prot_G01576 [chloroplast] + 0.0266649 prot_G01698 [chloroplast] + 0.0118793 prot_G01706 [chloroplast] + 0.0033811 prot_G01765 [chloroplast] + 0.0144323 prot_P56761 [chloroplast] + 0.00342562 prot_P56779 [chloroplast] + 0.00150243 prot_P56781 [chloroplast] + 0.0025454 prot_P56782 [chloroplast] + 0.00239724 prot_P56790 [chloroplast] + 0.00163125 prot_P60129 [chloroplast] + 0.00139477 prot_P61839 [chloroplast] + 0.00161446 prot_P62095 [chloroplast] + 0.00152104 prot_P62100 [chloroplast] + 0.00138054 prot_P62109 [chloroplast] + 0.00172321 prot_P62113 [chloroplast] => O2, oxygen [chloroplast] + 4 H+, proton [thylakoidLumen] + 2 Plastoquinol-9 [chloroplast] | several | 1.10.3.9 | ATTanz_1_CG10190 and ATTanz_1_CG10540 and ATTanz_1_CG10730 and ATTanz_1_CG11360 and ATTanz_1_1G15490 and ATTanz_1_1G42390 and ATTanz_1_1G59910 and ATTanz_1_1G70640 and ATTanz_1_2G14190 and ATTanz_1_2G29960 and ATTanz_1_3G30260 and ATTanz_1_4G28350 and ATTanz_1_5G66040 and AtCg00070 and AtCg00080 and AtCg00220 and AtCg00270 and AtCg00300 and AtCg00550 and AtCg00560 and AtCg00570 and AtCg00580 and AtCg00690 and AtCg00700 | -
photosystem II | 2 H2O, water [chloroplast] + 4 H+, proton [chloroplast] + 4 Photon [chloroplast] + 2 Plastoquinone-9 [chloroplast] + 0.00847227 prot_G00024 [chloroplast] + 0.00585607 prot_G00137 [chloroplast] + 0.00852701 prot_G00232 [chloroplast] + 0.0043989 prot_G00284 [chloroplast] + 0.00411388 prot_G00503 [chloroplast] + 0.00354605 prot_G00579 [chloroplast] + 0.00334461 prot_G00816 [chloroplast] + 0.00721216 prot_G01079 [chloroplast] + 0.0106338 prot_G01365 [chloroplast] + 0.0033811 prot_G01636 [chloroplast] + 0.0266649 prot_G01696 [chloroplast] + 0.0170967 prot_G01717 [chloroplast] + 0.0118793 prot_G01726 [chloroplast] + 0.0144323 prot_P56761 [chloroplast] + 0.00342562 prot_P56779 [chloroplast] + 0.00150243 prot_P56781 [chloroplast] + 0.0025454 prot_P56782 [chloroplast] + 0.00239724 prot_P56790 [chloroplast] + 0.00163125 prot_P60129 [chloroplast] + 0.00139477 prot_P61839 [chloroplast] + 0.00161446 prot_P62095 [chloroplast] + 0.00152104 prot_P62100 [chloroplast] + 0.00138054 prot_P62109 [chloroplast] + 0.00172321 prot_P62113 [chloroplast] => O2, oxygen [chloroplast] + 4 H+, proton [thylakoidLumen] + 2 Plastoquinol-9 [chloroplast] | several | 1.10.3.9 | ATTanz_1_CG10040 and ATTanz_1_CG10590 and ATTanz_1_CG11040 and ATTanz_1_CG11150 and ATTanz_1_1G15490 and ATTanz_1_1G42390 and ATTanz_1_1G59910 and ATTanz_1_1G70640 and ATTanz_1_2G14190 and ATTanz_1_2G29960 and ATTanz_1_3G30260 and ATTanz_1_4G28350 and ATTanz_1_5G66040 and AtCg00070 and AtCg00080 and AtCg00220 and AtCg00270 and AtCg00300 and AtCg00550 and AtCg00560 and AtCg00570 and AtCg00580 and AtCg00690 and AtCg00700 | -
photosystem II | 2 H2O, water [chloroplast] + 4 H+, proton [chloroplast] + 4 Photon [chloroplast] + 2 Plastoquinone-9 [chloroplast] + 0.00847227 prot_G00024 [chloroplast] + 0.00585607 prot_G00137 [chloroplast] + 0.00852701 prot_G00232 [chloroplast] + 0.0043989 prot_G00284 [chloroplast] + 0.00411388 prot_G00503 [chloroplast] + 0.00354605 prot_G00579 [chloroplast] + 0.00334461 prot_G00816 [chloroplast] + 0.00721216 prot_G01079 [chloroplast] + 0.0106338 prot_G01365 [chloroplast] + 0.0170967 prot_G01601 [chloroplast] + 0.0266649 prot_G01696 [chloroplast] + 0.0118793 prot_G01726 [chloroplast] + 0.0033811 prot_G01740 [chloroplast] + 0.0144323 prot_P56761 [chloroplast] + 0.00342562 prot_P56779 [chloroplast] + 0.00150243 prot_P56781 [chloroplast] + 0.0025454 prot_P56782 [chloroplast] + 0.00239724 prot_P56790 [chloroplast] + 0.00163125 prot_P60129 [chloroplast] + 0.00139477 prot_P61839 [chloroplast] + 0.00161446 prot_P62095 [chloroplast] + 0.00152104 prot_P62100 [chloroplast] + 0.00138054 prot_P62109 [chloroplast] + 0.00172321 prot_P62113 [chloroplast] => O2, oxygen [chloroplast] + 4 H+, proton [thylakoidLumen] + 2 Plastoquinol-9 [chloroplast] | several | 1.10.3.9 | ATTanz_1_CG10040 and ATTanz_1_CG10590 and ATTanz_1_CG11030 and ATTanz_1_CG11160 and ATTanz_1_1G15490 and ATTanz_1_1G42390 and ATTanz_1_1G59910 and ATTanz_1_1G70640 and ATTanz_1_2G14190 and ATTanz_1_2G29960 and ATTanz_1_3G30260 and ATTanz_1_4G28350 and ATTanz_1_5G66040 and AtCg00070 and AtCg00080 and AtCg00220 and AtCg00270 and AtCg00300 and AtCg00550 and AtCg00560 and AtCg00570 and AtCg00580 and AtCg00690 and AtCg00700 | -
photosystem II | 2 H2O, water [chloroplast] + 4 H+, proton [chloroplast] + 4 Photon [chloroplast] + 2 Plastoquinone-9 [chloroplast] + 0.00847227 prot_G00024 [chloroplast] + 0.00585607 prot_G00137 [chloroplast] + 0.00852701 prot_G00232 [chloroplast] + 0.0043989 prot_G00284 [chloroplast] + 0.00411388 prot_G00503 [chloroplast] + 0.00354605 prot_G00579 [chloroplast] + 0.00334461 prot_G00816 [chloroplast] + 0.00721216 prot_G01079 [chloroplast] + 0.0106338 prot_G01365 [chloroplast] + 0.0266649 prot_G01619 [chloroplast] + 0.0033811 prot_G01664 [chloroplast] + 0.0170967 prot_G01717 [chloroplast] + 0.0118793 prot_G01761 [chloroplast] + 0.0144323 prot_P56761 [chloroplast] + 0.00342562 prot_P56779 [chloroplast] + 0.00150243 prot_P56781 [chloroplast] + 0.0025454 prot_P56782 [chloroplast] + 0.00239724 prot_P56790 [chloroplast] + 0.00163125 prot_P60129 [chloroplast] + 0.00139477 prot_P61839 [chloroplast] + 0.00161446 prot_P62095 [chloroplast] + 0.00152104 prot_P62100 [chloroplast] + 0.00138054 prot_P62109 [chloroplast] + 0.00172321 prot_P62113 [chloroplast] => O2, oxygen [chloroplast] + 4 H+, proton [thylakoidLumen] + 2 Plastoquinol-9 [chloroplast] | several | 1.10.3.9 | ATTanz_1_CG10500 and ATTanz_1_CG11150 and ATTanz_1_CG11260 and ATTanz_1_CG12230 and ATTanz_1_1G15490 and ATTanz_1_1G42390 and ATTanz_1_1G59910 and ATTanz_1_1G70640 and ATTanz_1_2G14190 and ATTanz_1_2G29960 and ATTanz_1_3G30260 and ATTanz_1_4G28350 and ATTanz_1_5G66040 and AtCg00070 and AtCg00080 and AtCg00220 and AtCg00270 and AtCg00300 and AtCg00550 and AtCg00560 and AtCg00570 and AtCg00580 and AtCg00690 and AtCg00700 | -
photosystem II | 2 H2O, water [chloroplast] + 4 H+, proton [chloroplast] + 4 Photon [chloroplast] + 2 Plastoquinone-9 [chloroplast] + 0.00847227 prot_G00024 [chloroplast] + 0.00585607 prot_G00137 [chloroplast] + 0.00852701 prot_G00232 [chloroplast] + 0.0043989 prot_G00284 [chloroplast] + 0.00411388 prot_G00503 [chloroplast] + 0.00354605 prot_G00579 [chloroplast] + 0.00334461 prot_G00816 [chloroplast] + 0.00721216 prot_G01079 [chloroplast] + 0.0106338 prot_G01365 [chloroplast] + 0.0033811 prot_G01568 [chloroplast] + 0.0170967 prot_G01673 [chloroplast] + 0.0266649 prot_G01696 [chloroplast] + 0.0118793 prot_G01726 [chloroplast] + 0.0144323 prot_P56761 [chloroplast] + 0.00342562 prot_P56779 [chloroplast] + 0.00150243 prot_P56781 [chloroplast] + 0.0025454 prot_P56782 [chloroplast] + 0.00239724 prot_P56790 [chloroplast] + 0.00163125 prot_P60129 [chloroplast] + 0.00139477 prot_P61839 [chloroplast] + 0.00161446 prot_P62095 [chloroplast] + 0.00152104 prot_P62100 [chloroplast] + 0.00138054 prot_P62109 [chloroplast] + 0.00172321 prot_P62113 [chloroplast] => O2, oxygen [chloroplast] + 4 H+, proton [thylakoidLumen] + 2 Plastoquinol-9 [chloroplast] | several | 1.10.3.9 | ATTanz_1_CG10040 and ATTanz_1_CG10590 and ATTanz_1_CG10940 and ATTanz_1_CG11250 and ATTanz_1_1G15490 and ATTanz_1_1G42390 and ATTanz_1_1G59910 and ATTanz_1_1G70640 and ATTanz_1_2G14190 and ATTanz_1_2G29960 and ATTanz_1_3G30260 and ATTanz_1_4G28350 and ATTanz_1_5G66040 and AtCg00070 and AtCg00080 and AtCg00220 and AtCg00270 and AtCg00300 and AtCg00550 and AtCg00560 and AtCg00570 and AtCg00580 and AtCg00690 and AtCg00700 | -
photosystem II | 2 H2O, water [chloroplast] + 4 H+, proton [chloroplast] + 4 Photon [chloroplast] + 2 Plastoquinone-9 [chloroplast] + 0.00847227 prot_G00024 [chloroplast] + 0.00585607 prot_G00137 [chloroplast] + 0.00852701 prot_G00232 [chloroplast] + 0.0043989 prot_G00284 [chloroplast] + 0.00411388 prot_G00503 [chloroplast] + 0.00354605 prot_G00579 [chloroplast] + 0.00334461 prot_G00816 [chloroplast] + 0.00721216 prot_G01079 [chloroplast] + 0.0106338 prot_G01365 [chloroplast] + 0.0170967 prot_G01639 [chloroplast] + 0.0033811 prot_G01664 [chloroplast] + 0.0266649 prot_G01696 [chloroplast] + 0.0118793 prot_G01726 [chloroplast] + 0.0144323 prot_P56761 [chloroplast] + 0.00342562 prot_P56779 [chloroplast] + 0.00150243 prot_P56781 [chloroplast] + 0.0025454 prot_P56782 [chloroplast] + 0.00239724 prot_P56790 [chloroplast] + 0.00163125 prot_P60129 [chloroplast] + 0.00139477 prot_P61839 [chloroplast] + 0.00161446 prot_P62095 [chloroplast] + 0.00152104 prot_P62100 [chloroplast] + 0.00138054 prot_P62109 [chloroplast] + 0.00172321 prot_P62113 [chloroplast] => O2, oxygen [chloroplast] + 4 H+, proton [thylakoidLumen] + 2 Plastoquinol-9 [chloroplast] | several | 1.10.3.9 | ATTanz_1_CG10040 and ATTanz_1_CG10590 and ATTanz_1_CG10930 and ATTanz_1_CG11260 and ATTanz_1_1G15490 and ATTanz_1_1G42390 and ATTanz_1_1G59910 and ATTanz_1_1G70640 and ATTanz_1_2G14190 and ATTanz_1_2G29960 and ATTanz_1_3G30260 and ATTanz_1_4G28350 and ATTanz_1_5G66040 and AtCg00070 and AtCg00080 and AtCg00220 and AtCg00270 and AtCg00300 and AtCg00550 and AtCg00560 and AtCg00570 and AtCg00580 and AtCg00690 and AtCg00700 | -
photosystem II | 2 H2O, water [chloroplast] + 4 H+, proton [chloroplast] + 4 Photon [chloroplast] + 2 Plastoquinone-9 [chloroplast] + 0.00847227 prot_G00024 [chloroplast] + 0.00585607 prot_G00137 [chloroplast] + 0.00852701 prot_G00232 [chloroplast] + 0.0043989 prot_G00284 [chloroplast] + 0.00411388 prot_G00503 [chloroplast] + 0.00354605 prot_G00579 [chloroplast] + 0.00334461 prot_G00816 [chloroplast] + 0.00721216 prot_G01079 [chloroplast] + 0.0106338 prot_G01365 [chloroplast] + 0.0162694 prot_G01576 [chloroplast] + 0.0266649 prot_G01696 [chloroplast] + 0.0033811 prot_G01722 [chloroplast] + 0.0118793 prot_G01726 [chloroplast] + 0.0144323 prot_P56761 [chloroplast] + 0.00342562 prot_P56779 [chloroplast] + 0.00150243 prot_P56781 [chloroplast] + 0.0025454 prot_P56782 [chloroplast] + 0.00239724 prot_P56790 [chloroplast] + 0.00163125 prot_P60129 [chloroplast] + 0.00139477 prot_P61839 [chloroplast] + 0.00161446 prot_P62095 [chloroplast] + 0.00152104 prot_P62100 [chloroplast] + 0.00138054 prot_P62109 [chloroplast] + 0.00172321 prot_P62113 [chloroplast] => O2, oxygen [chloroplast] + 4 H+, proton [thylakoidLumen] + 2 Plastoquinol-9 [chloroplast] | several | 1.10.3.9 | ATTanz_1_CG10040 and ATTanz_1_CG10590 and ATTanz_1_CG10730 and ATTanz_1_CG11460 and ATTanz_1_1G15490 and ATTanz_1_1G42390 and ATTanz_1_1G59910 and ATTanz_1_1G70640 and ATTanz_1_2G14190 and ATTanz_1_2G29960 and ATTanz_1_3G30260 and ATTanz_1_4G28350 and ATTanz_1_5G66040 and AtCg00070 and AtCg00080 and AtCg00220 and AtCg00270 and AtCg00300 and AtCg00550 and AtCg00560 and AtCg00570 and AtCg00580 and AtCg00690 and AtCg00700 | -
photosystem II | 2 H2O, water [chloroplast] + 4 H+, proton [chloroplast] + 4 Photon [chloroplast] + 2 Plastoquinone-9 [chloroplast] + 0.00847227 prot_G00024 [chloroplast] + 0.00585607 prot_G00137 [chloroplast] + 0.00852701 prot_G00232 [chloroplast] + 0.0043989 prot_G00284 [chloroplast] + 0.00411388 prot_G00503 [chloroplast] + 0.00354605 prot_G00579 [chloroplast] + 0.00334461 prot_G00816 [chloroplast] + 0.00721216 prot_G01079 [chloroplast] + 0.0106338 prot_G01365 [chloroplast] + 0.0033811 prot_G01568 [chloroplast] + 0.0118793 prot_G01589 [chloroplast] + 0.0170967 prot_G01601 [chloroplast] + 0.0266649 prot_G01698 [chloroplast] + 0.0144323 prot_P56761 [chloroplast] + 0.00342562 prot_P56779 [chloroplast] + 0.00150243 prot_P56781 [chloroplast] + 0.0025454 prot_P56782 [chloroplast] + 0.00239724 prot_P56790 [chloroplast] + 0.00163125 prot_P60129 [chloroplast] + 0.00139477 prot_P61839 [chloroplast] + 0.00161446 prot_P62095 [chloroplast] + 0.00152104 prot_P62100 [chloroplast] + 0.00138054 prot_P62109 [chloroplast] + 0.00172321 prot_P62113 [chloroplast] => O2, oxygen [chloroplast] + 4 H+, proton [thylakoidLumen] + 2 Plastoquinol-9 [chloroplast] | several | 1.10.3.9 | ATTanz_1_CG10300 and ATTanz_1_CG10540 and ATTanz_1_CG10940 and ATTanz_1_CG11030 and ATTanz_1_1G15490 and ATTanz_1_1G42390 and ATTanz_1_1G59910 and ATTanz_1_1G70640 and ATTanz_1_2G14190 and ATTanz_1_2G29960 and ATTanz_1_3G30260 and ATTanz_1_4G28350 and ATTanz_1_5G66040 and AtCg00070 and AtCg00080 and AtCg00220 and AtCg00270 and AtCg00300 and AtCg00550 and AtCg00560 and AtCg00570 and AtCg00580 and AtCg00690 and AtCg00700 | -
photosystem II | 2 H2O, water [chloroplast] + 4 H+, proton [chloroplast] + 4 Photon [chloroplast] + 2 Plastoquinone-9 [chloroplast] + 0.00847227 prot_G00024 [chloroplast] + 0.00585607 prot_G00137 [chloroplast] + 0.00852701 prot_G00232 [chloroplast] + 0.0043989 prot_G00284 [chloroplast] + 0.00411388 prot_G00503 [chloroplast] + 0.00354605 prot_G00579 [chloroplast] + 0.00334461 prot_G00816 [chloroplast] + 0.00721216 prot_G01079 [chloroplast] + 0.0106338 prot_G01365 [chloroplast] + 0.0118793 prot_G01589 [chloroplast] + 0.0033811 prot_G01636 [chloroplast] + 0.0170967 prot_G01639 [chloroplast] + 0.0266649 prot_G01698 [chloroplast] + 0.0144323 prot_P56761 [chloroplast] + 0.00342562 prot_P56779 [chloroplast] + 0.00150243 prot_P56781 [chloroplast] + 0.0025454 prot_P56782 [chloroplast] + 0.00239724 prot_P56790 [chloroplast] + 0.00163125 prot_P60129 [chloroplast] + 0.00139477 prot_P61839 [chloroplast] + 0.00161446 prot_P62095 [chloroplast] + 0.00152104 prot_P62100 [chloroplast] + 0.00138054 prot_P62109 [chloroplast] + 0.00172321 prot_P62113 [chloroplast] => O2, oxygen [chloroplast] + 4 H+, proton [thylakoidLumen] + 2 Plastoquinol-9 [chloroplast] | several | 1.10.3.9 | ATTanz_1_CG10300 and ATTanz_1_CG10540 and ATTanz_1_CG10930 and ATTanz_1_CG11040 and ATTanz_1_1G15490 and ATTanz_1_1G42390 and ATTanz_1_1G59910 and ATTanz_1_1G70640 and ATTanz_1_2G14190 and ATTanz_1_2G29960 and ATTanz_1_3G30260 and ATTanz_1_4G28350 and ATTanz_1_5G66040 and AtCg00070 and AtCg00080 and AtCg00220 and AtCg00270 and AtCg00300 and AtCg00550 and AtCg00560 and AtCg00570 and AtCg00580 and AtCg00690 and AtCg00700 | -
photosystem II | 2 H2O, water [chloroplast] + 4 H+, proton [chloroplast] + 4 Photon [chloroplast] + 2 Plastoquinone-9 [chloroplast] + 0.00847227 prot_G00024 [chloroplast] + 0.00585607 prot_G00137 [chloroplast] + 0.00852701 prot_G00232 [chloroplast] + 0.0043989 prot_G00284 [chloroplast] + 0.00411388 prot_G00503 [chloroplast] + 0.00354605 prot_G00579 [chloroplast] + 0.00334461 prot_G00816 [chloroplast] + 0.00721216 prot_G01079 [chloroplast] + 0.0106338 prot_G01365 [chloroplast] + 0.0033811 prot_G01636 [chloroplast] + 0.0118793 prot_G01706 [chloroplast] + 0.0170967 prot_G01717 [chloroplast] + 0.014829 prot_G01779 [chloroplast] + 0.0144323 prot_P56761 [chloroplast] + 0.00342562 prot_P56779 [chloroplast] + 0.00150243 prot_P56781 [chloroplast] + 0.0025454 prot_P56782 [chloroplast] + 0.00239724 prot_P56790 [chloroplast] + 0.00163125 prot_P60129 [chloroplast] + 0.00139477 prot_P61839 [chloroplast] + 0.00161446 prot_P62095 [chloroplast] + 0.00152104 prot_P62100 [chloroplast] + 0.00138054 prot_P62109 [chloroplast] + 0.00172321 prot_P62113 [chloroplast] => O2, oxygen [chloroplast] + 4 H+, proton [thylakoidLumen] + 2 Plastoquinol-9 [chloroplast] | several | 1.10.3.9 | ATTanz_1_CG10190 and ATTanz_1_CG10430 and ATTanz_1_CG11040 and ATTanz_1_CG11150 and ATTanz_1_1G15490 and ATTanz_1_1G42390 and ATTanz_1_1G59910 and ATTanz_1_1G70640 and ATTanz_1_2G14190 and ATTanz_1_2G29960 and ATTanz_1_3G30260 and ATTanz_1_4G28350 and ATTanz_1_5G66040 and AtCg00070 and AtCg00080 and AtCg00220 and AtCg00270 and AtCg00300 and AtCg00550 and AtCg00560 and AtCg00570 and AtCg00580 and AtCg00690 and AtCg00700 | -
photosystem II | 2 H2O, water [chloroplast] + 4 H+, proton [chloroplast] + 4 Photon [chloroplast] + 2 Plastoquinone-9 [chloroplast] + 0.00847227 prot_G00024 [chloroplast] + 0.00585607 prot_G00137 [chloroplast] + 0.00852701 prot_G00232 [chloroplast] + 0.0043989 prot_G00284 [chloroplast] + 0.00411388 prot_G00503 [chloroplast] + 0.00354605 prot_G00579 [chloroplast] + 0.00334461 prot_G00816 [chloroplast] + 0.00721216 prot_G01079 [chloroplast] + 0.0106338 prot_G01365 [chloroplast] + 0.0170967 prot_G01601 [chloroplast] + 0.0118793 prot_G01706 [chloroplast] + 0.0033811 prot_G01740 [chloroplast] + 0.014829 prot_G01779 [chloroplast] + 0.0144323 prot_P56761 [chloroplast] + 0.00342562 prot_P56779 [chloroplast] + 0.00150243 prot_P56781 [chloroplast] + 0.0025454 prot_P56782 [chloroplast] + 0.00239724 prot_P56790 [chloroplast] + 0.00163125 prot_P60129 [chloroplast] + 0.00139477 prot_P61839 [chloroplast] + 0.00161446 prot_P62095 [chloroplast] + 0.00152104 prot_P62100 [chloroplast] + 0.00138054 prot_P62109 [chloroplast] + 0.00172321 prot_P62113 [chloroplast] => O2, oxygen [chloroplast] + 4 H+, proton [thylakoidLumen] + 2 Plastoquinol-9 [chloroplast] | several | 1.10.3.9 | ATTanz_1_CG10190 and ATTanz_1_CG10430 and ATTanz_1_CG11030 and ATTanz_1_CG11160 and ATTanz_1_1G15490 and ATTanz_1_1G42390 and ATTanz_1_1G59910 and ATTanz_1_1G70640 and ATTanz_1_2G14190 and ATTanz_1_2G29960 and ATTanz_1_3G30260 and ATTanz_1_4G28350 and ATTanz_1_5G66040 and AtCg00070 and AtCg00080 and AtCg00220 and AtCg00270 and AtCg00300 and AtCg00550 and AtCg00560 and AtCg00570 and AtCg00580 and AtCg00690 and AtCg00700 | -
photosystem II | 2 H2O, water [chloroplast] + 4 H+, proton [chloroplast] + 4 Photon [chloroplast] + 2 Plastoquinone-9 [chloroplast] + 0.00847227 prot_G00024 [chloroplast] + 0.00585607 prot_G00137 [chloroplast] + 0.00852701 prot_G00232 [chloroplast] + 0.0043989 prot_G00284 [chloroplast] + 0.00411388 prot_G00503 [chloroplast] + 0.00354605 prot_G00579 [chloroplast] + 0.00334461 prot_G00816 [chloroplast] + 0.00721216 prot_G01079 [chloroplast] + 0.0106338 prot_G01365 [chloroplast] + 0.0033811 prot_G01568 [chloroplast] + 0.0170967 prot_G01673 [chloroplast] + 0.0118793 prot_G01706 [chloroplast] + 0.014829 prot_G01779 [chloroplast] + 0.0144323 prot_P56761 [chloroplast] + 0.00342562 prot_P56779 [chloroplast] + 0.00150243 prot_P56781 [chloroplast] + 0.0025454 prot_P56782 [chloroplast] + 0.00239724 prot_P56790 [chloroplast] + 0.00163125 prot_P60129 [chloroplast] + 0.00139477 prot_P61839 [chloroplast] + 0.00161446 prot_P62095 [chloroplast] + 0.00152104 prot_P62100 [chloroplast] + 0.00138054 prot_P62109 [chloroplast] + 0.00172321 prot_P62113 [chloroplast] => O2, oxygen [chloroplast] + 4 H+, proton [thylakoidLumen] + 2 Plastoquinol-9 [chloroplast] | several | 1.10.3.9 | ATTanz_1_CG10190 and ATTanz_1_CG10430 and ATTanz_1_CG10940 and ATTanz_1_CG11250 and ATTanz_1_1G15490 and ATTanz_1_1G42390 and ATTanz_1_1G59910 and ATTanz_1_1G70640 and ATTanz_1_2G14190 and ATTanz_1_2G29960 and ATTanz_1_3G30260 and ATTanz_1_4G28350 and ATTanz_1_5G66040 and AtCg00070 and AtCg00080 and AtCg00220 and AtCg00270 and AtCg00300 and AtCg00550 and AtCg00560 and AtCg00570 and AtCg00580 and AtCg00690 and AtCg00700 | -
photosystem II | 2 H2O, water [chloroplast] + 4 H+, proton [chloroplast] + 4 Photon [chloroplast] + 2 Plastoquinone-9 [chloroplast] + 0.00847227 prot_G00024 [chloroplast] + 0.00585607 prot_G00137 [chloroplast] + 0.00852701 prot_G00232 [chloroplast] + 0.0043989 prot_G00284 [chloroplast] + 0.00411388 prot_G00503 [chloroplast] + 0.00354605 prot_G00579 [chloroplast] + 0.00334461 prot_G00816 [chloroplast] + 0.00721216 prot_G01079 [chloroplast] + 0.0106338 prot_G01365 [chloroplast] + 0.0170967 prot_G01639 [chloroplast] + 0.0033811 prot_G01664 [chloroplast] + 0.0118793 prot_G01706 [chloroplast] + 0.014829 prot_G01779 [chloroplast] + 0.0144323 prot_P56761 [chloroplast] + 0.00342562 prot_P56779 [chloroplast] + 0.00150243 prot_P56781 [chloroplast] + 0.0025454 prot_P56782 [chloroplast] + 0.00239724 prot_P56790 [chloroplast] + 0.00163125 prot_P60129 [chloroplast] + 0.00139477 prot_P61839 [chloroplast] + 0.00161446 prot_P62095 [chloroplast] + 0.00152104 prot_P62100 [chloroplast] + 0.00138054 prot_P62109 [chloroplast] + 0.00172321 prot_P62113 [chloroplast] => O2, oxygen [chloroplast] + 4 H+, proton [thylakoidLumen] + 2 Plastoquinol-9 [chloroplast] | several | 1.10.3.9 | ATTanz_1_CG10190 and ATTanz_1_CG10430 and ATTanz_1_CG10930 and ATTanz_1_CG11260 and ATTanz_1_1G15490 and ATTanz_1_1G42390 and ATTanz_1_1G59910 and ATTanz_1_1G70640 and ATTanz_1_2G14190 and ATTanz_1_2G29960 and ATTanz_1_3G30260 and ATTanz_1_4G28350 and ATTanz_1_5G66040 and AtCg00070 and AtCg00080 and AtCg00220 and AtCg00270 and AtCg00300 and AtCg00550 and AtCg00560 and AtCg00570 and AtCg00580 and AtCg00690 and AtCg00700 | -

Subsystem: Lightreactions